pyrimidine deoxyribonucleotides de novo biosynthesis I in an organism or community that the file does not name
Subsystem of filtered-Reactions.tbl (DriesClose/Validation-PaRMMoSaHN), a genome-scale metabolic model of an organism or community that the file does not name. It holds 38 reactions and 22 genes.

- H2O + ATP => Phosphate + H+ + ADP in the cytosol. ATP phosphohydrolase (protein-secreting) (EC 7.1.2.2, 3.6.3.14), encoded by (EABAIN_09625 and EABAIN_09635) or EABAIN_01505 or EABAIN_01510 or EABAIN_01770 or EABAIN_01775 or EABAIN_03870 or EABAIN_03895 or EABAIN_05365 or EABAIN_05520 or EABAIN_06840 or EABAIN_06845 or EABAIN_09280 or EABAIN_09285 or EABAIN_09605 or EABAIN_09790.
- H2O + NAD => 2 H+ + AMP + Nicotinamide ribonucleotide in the cytosol. NAD+ phosphohydrolase (EC 3.6.1.23, 3.6.1.9, 3.6.1.19), encoded by EABAIN_01070.
- H2O + UTP => Phosphate + H+ + UDP in the cytosol. UTP phosphohydrolase (EC 3.6.1.15), encoded by EABAIN_05520.
- H2O + FAD => 2 H+ + AMP + FMN in the cytosol. FAD nucleotidohydrolase (EC 3.6.1.23, 3.6.1.9, 3.6.1.19), encoded by EABAIN_01070.
- 5-10-Methylenetetrahydrofolate + dUMP + FMNH2 <=> H+ + FMN + Tetrahydrofolate + dTMP in the cytosol. TMDSf (EC 2.1.1.45), encoded by EABAIN_07955.
- H+ + ATP + dTMP <=> ADP + dTDP in the cytosol. ATP:dTMP phosphotransferase (EC 2.7.4.12, 2.7.4.13, 2.7.4.9), encoded by EABAIN_02195 or EABAIN_10615.
- H2O + UDP-glucose => 2 H+ + UMP + Glucose-1-phosphate in the cytosol. UDP-glucose glucophosphohydrolase (EC 3.6.1.23, 3.6.1.9, 3.6.1.19), encoded by EABAIN_01070.
- H2O + GTP => Phosphate + H+ + GDP in the cytosol. GTP phosphohydrolase (vesicle-releasing) (EC 3.6.1.15), encoded by EABAIN_05520.
- H2O + GTP => PPi + 2 H+ + GMP in the cytosol. GTP diphosphohydrolase (diphosphate-forming) (EC 3.6.1.23, 3.6.1.9, 3.6.1.19), encoded by EABAIN_01070.
- H2O + 3-phosphoadenylylsulfate => 2 H+ + Adenosine 3-5-bisphosphate + Sulfate in the cytosol. 3'-phosphoadenylyl-sulfate sulfohydrolase (EC 3.6.1.23, 3.6.1.9, 3.6.1.19), encoded by EABAIN_01070.
- H2O + CTP => Phosphate + H+ + CDP in the cytosol. CTP phosphohydrolase (EC 3.6.1.15), encoded by EABAIN_05520.
- CDP + trdrd => H2O + dCDP + trdox in the cytosol. 2'-Deoxycytidine diphosphate:oxidized-thioredoxin 2'-oxidoreductase (EC 1.17.4.1), encoded by EABAIN_05545 and EABAIN_05550.
- H2O + trdox + 2'-Deoxyribonucleoside diphosphate <=> trdrd + Ribonucleoside diphosphate in the cytosol. 2'-Deoxyribonucleoside diphosphate:oxidized-thioredoxin 2'-oxidoreductase (EC 1.17.4.1), encoded by EABAIN_05545 and EABAIN_05550.
- ADP + trdrd => H2O + dADP + trdox in the cytosol. 2'-Deoxyadenosine 5'-diphosphate:oxidized-thioredoxin 2'-oxidoreductase (EC 1.17.4.1), encoded by EABAIN_05545 and EABAIN_05550.
- GDP + trdrd => H2O + dGDP + trdox in the cytosol. 2'-Deoxyguanosine 5'-diphosphate:oxidized-thioredoxin 2'-oxidoreductase (EC 1.17.4.1), encoded by EABAIN_05545 and EABAIN_05550.
- UDP + trdrd => H2O + dUDP + trdox in the cytosol. 2'-Deoxyuridine 5'-diphosphate:oxidized-thioredoxin 2'-oxidoreductase (EC 1.17.4.1), encoded by EABAIN_05545 and EABAIN_05550.
- H+ + ATP + dUMP <=> ADP + dUDP in the cytosol. ATP:dUMP phosphotransferase (EC 2.7.4.12, 2.7.4.13, 2.7.4.9), encoded by EABAIN_02195.
- H2O + TPP => Phosphate + 2 H+ + Thiamine phosphate in the cytosol. Thiamin diphosphate phosphohydrolase (EC 3.6.1.15), encoded by EABAIN_05520.
- H2O + UTP => PPi + 2 H+ + UMP in the cytosol. Uridine triphosphate pyrophosphohydrolase (EC 3.6.1.23, 3.6.1.9, 3.6.1.19), encoded by EABAIN_01070.
- H2O + ITP => Phosphate + H+ + IDP in the cytosol. ITP phosphohydrolase (EC 3.6.1.15), encoded by EABAIN_05520.
- H2O + ITP => PPi + 2 H+ + IMP in the cytosol. Inosine 5'-triphosphate pyrophosphohydrolase (EC 3.6.1.23, 3.6.1.9, 3.6.1.19), encoded by EABAIN_01070.
- H2O + dGTP => PPi + 2 H+ + dGMP in the cytosol. 2'-Deoxyguanosine 5'-triphosphate diphosphohydrolase (EC 3.6.1.23, 3.6.1.9, 3.6.1.19), encoded by EABAIN_01070.
- H2O + dUTP => PPi + 2 H+ + dUMP in the cytosol. dUTP nucleotidohydrolase (EC 3.6.1.23, 3.6.1.9, 3.6.1.19), encoded by EABAIN_01070.
- 5-10-Methylenetetrahydrofolate + dUMP => Dihydrofolate + dTMP in the cytosol. 5,10-Methylenetetrahydrofolate:dUMP C-methyltransferase (EC 2.1.1.45), encoded by EABAIN_07955.
- H2O + NTP => Phosphate + H+ + NDP in the cytosol. NTP phosphohydrolase (EC 3.6.1.15), encoded by EABAIN_05520.
- H2O + dUTP => Phosphate + H+ + dUDP in the cytosol. dUTP nucleotidohydrolase (EC 3.6.1.15), encoded by EABAIN_05520.
- H2O + XTP => PPi + 2 H+ + XMP in the cytosol. XTP pyrophosphohydrolase (EC 3.6.1.23, 3.6.1.9, 3.6.1.19), encoded by EABAIN_01070.
- H2O + Deamido-NAD => 2 H+ + AMP + Nicotinate ribonucleotide in the cytosol. Deamino-NAD+ nucleotidohydrolase (EC 3.6.1.23, 3.6.1.9, 3.6.1.19), encoded by EABAIN_01070.
- H2O + Dephospho-CoA => 2 H+ + AMP + Phosphopantetheine in the cytosol. Dephospho-CoA nucleotidohydrolase (EC 3.6.1.23, 3.6.1.9, 3.6.1.19), encoded by EABAIN_01070.
- H2O + dITP => PPi + 2 H+ + dIMP in the cytosol. 2'-Deoxyinosine-5'-triphosphate pyrophosphohydrolase (EC 3.6.1.23, 3.6.1.9, 3.6.1.19), encoded by EABAIN_01070.
- H2O + Dinucleotide => 2 Mononucleotide in the cytosol. Dinucleotide nucleotidohydrolase (EC 3.6.1.23, 3.6.1.9, 3.6.1.19), encoded by EABAIN_01070.
- H2O + dITP => Phosphate + H+ + dIDP in the cytosol. nucleoside-triphosphatase (dITP) (EC 3.6.1.15), encoded by EABAIN_05520.
- H2O + XTP => Phosphate + H+ + XDP in the cytosol. nucleoside-triphosphatase (XTP) (EC 3.6.1.15), encoded by EABAIN_05520.
- H2O + dGTP => Phosphate + H+ + dGDP in the cytosol. nucleoside triphosphate phosphohydrolase (EC 3.6.1.15), encoded by EABAIN_05520.
- H2O + dATP => Phosphate + H+ + dADP in the cytosol. nucleoside triphosphate phosphohydrolase (EC 3.6.1.15), encoded by EABAIN_05520.
- H2O + dCTP => Phosphate + H+ + dCDP in the cytosol. nucleoside triphosphate phosphohydrolase (EC 3.6.1.15), encoded by EABAIN_05520.
- H2O + 6-Thioinosine-5'-triphosphate => PPi + H+ + 6-Thioinosine 5'-monophosphate in the cytosol. inosine triphosphate pyrophosphatase (EC 3.6.1.23, 3.6.1.9, 3.6.1.19), encoded by EABAIN_01070.
- H2O + TTP => Phosphate + H+ + dTDP in the cytosol. NUCLEOSIDE-TRIPHOSPHATASE-RXN (EC 3.6.1.15), encoded by EABAIN_05520.